GCA_000742135.1 (dienerlab/2026_strain_course): factor 430 biosynthesis
Organism: an organism or community that the file does not name
4 reactions and 2 genes.

reaction | equation | compartment | EC | gene rule | PMID
S-Adenosyl-L-methionine:uroporphyrin-III C-methyltransferase | 2 S-Adenosyl-L-methionine + UroporphyrinogenIII ⇌ H+ + 2 S-Adenosyl-homocysteine + Precorrin 2 | cytosol | 2.1.1.107 | KN046818_1_3463 or KN046818_1_4250 | -
S-adenosyl-L-methionine:uroporphyrinogen-III C-methyltransferase | S-Adenosyl-L-methionine + UroporphyrinogenIII ⇌ H+ + S-Adenosyl-homocysteine + Precorrin 1 | cytosol | 2.1.1.107 | KN046818_1_3463 or KN046818_1_4250 | -
S-adenosyl-L-methionine:precorrin-1 C-methyltransferase | S-Adenosyl-L-methionine + Precorrin 1 ⇌ S-Adenosyl-homocysteine + Precorrin 2 | cytosol | 2.1.1.107 | KN046818_1_3463 or KN046818_1_4250 | -
S-Adenosyl-L-methionine:uroporphyrin-III C-methyltransferase | NAD + Precorrin 2 → 2 H+ + NADH + Sirohydrochlorin | cytosol | 1.3.1.76 | KN046818_1_3463 or KN046818_1_4250 | -

Genes: KN046818_1_3463, KN046818_1_4250